One subsystem of A_shahii (behzadk/ParaGEM), a genome-scale metabolic model of an organism or community that the file does not name: 11 reactions and 7 genes.
The model file names no subsystems; reactions are grouped by the subsystem or pathway that their identifiers have in BiGG, VMH, KEGG or MetaCyc, so a group may be only a fragment of its pathway.

reaction | equation | compartment | EC | gene rule | PMID
Formimidoyltransferase cyclodeaminase reversible | 2 H+ + 5forthf c -> 5,10-Methenyltetrahydrofolate + Ammonium | cytosol | 4.3.1.4 | - | -
Methenyltetrahydrofolate cyclohydrolase | H2O + 5,10-Methenyltetrahydrofolate <-> 10-Formyltetrahydrofolate + H+ | cytosol | 3.5.4.9 | CBK65160_1 | -
Methylenetetrahydrofolate dehydrogenase (NADP) | 5,10-Methylenetetrahydrofolate + Nicotinamide adenine dinucleotide phosphate <-> 5,10-Methenyltetrahydrofolate + Nicotinamide adenine dinucleotide phosphate - reduced | cytosol | 1.5.1.5 | CBK65160_1 | -
Tetrahydrofolate aminomethyltransferase | H2O + 5,10-Methenyltetrahydrofolate -> 5-Formyltetrahydrofolate + H+ | cytosol | 2.1.2.10 | CBK63142_1 | -
5 formethyltetrahydrofolate cyclo ligase | 5-Formyltetrahydrofolate + ATP -> ADP + 5,10-Methenyltetrahydrofolate + Phosphate | cytosol | 6.3.3.2 | CBK65250_1 | -
5-Formyltetrahydrofolate | 5-Formyltetrahydrofolate + L-Glutamate + H+ -> 5,6,7,8-Tetrahydrofolate + N-Formyl-L-glutamate | cytosol | 2.1.2.5 | CBK63103_1 | -
Formate-tetrahydrofolate ligase | ATP + Formate + 5,6,7,8-Tetrahydrofolate -> 10-Formyltetrahydrofolate + ADP + Phosphate | cytosol | 6.3.4.3 | CBK65160_1 | -
Formimidoyltransferase cyclodeaminase | L-Glutamate + 5forthf c <-> H+ + 5,6,7,8-Tetrahydrofolate + N-Formimidoyl-L-glutamate | cytosol | 4.3.1.4 | CBK63103_1 | -
Glycolaldehyde dehydrogenase | Glycolaldehyde + H2O + Nicotinamide adenine dinucleotide -> Glycolate + 2 H+ + Nicotinamide adenine dinucleotide - reduced | cytosol | 1.2.1.21 | CBK64061_1 | -
2-amino-4-hydroxy-6-hydroxymethyldihydropteridine diphosphokinase | ATP + 2 Amino 4 hydroxy 6 hydroxymethyl 7 8 dihydropteridine -> AMP + H+ + 2 Amino 4 hydroxy 6 hydroxymethyl 7 8 dihydropteridine diphosphate C7H8N5O8P2 | cytosol | - | CBK64498_1 | -
Dihydropteroate synthase | 4-Aminobenzoate + 2 Amino 4 hydroxy 6 hydroxymethyl 7 8 dihydropteridine diphosphate C7H8N5O8P2 -> Dihydropteroate + Diphosphate | cytosol | 2.5.1.15 | CBK62932_1 | -

Subsystem: Folate Metabolism